Path2Models BMID000000141852: Aflatoxin biosynthesis
Organism: Blattabacterium sp. (Cryptocercus punctulatus) str. Cpu
1 reaction and 4 genes.
The model assigns no subsystems; reactions are grouped by the KEGG pathway of their KEGG reaction, so a group may be only a fragment of its pathway. Arrows are two-way because the pipeline did not curate directions.

1. Acetyl-CoA:carbon-dioxide ligase (ADP-forming), EC 6.4.1.2
   H(+) + malonyl-CoA(5-) + ADP + phosphate <-> acetyl-CoA(4-) + ATP + bicarbonate  (intracellular)
   Genes: BLBCPU_144 or BLBCPU_446 or BLBCPU_484 or BLBCPU_485
   KEGG R00742

Genes: BLBCPU_144, BLBCPU_446, BLBCPU_484, BLBCPU_485